AGORA2 Bacteroides sp 14 A: Cholesterol metabolism
Organism: Bacteroides sp 14 A
4 reactions and 3 genes.

- Dimethylallyl diphosphate + Isopentenyl diphosphate → Geranyl diphosphate + Diphosphate in the cytosol. Dimethylallyltranstransferase (EC 2.5.1.1), encoded by unknown gene and K429_RS0103480 and unknown genes. Rhea 22411; KEGG R01658; MetaNetX MNXR97512.
- Geranyl diphosphate + Isopentenyl diphosphate → Farnesyl diphosphate + Diphosphate in the cytosol. Geranyltranstransferase (EC 2.5.1.10), encoded by unknown genes and K429_RS0103480 and unknown gene. Rhea 19364; KEGG R02003; MetaNetX MNXR99634.
- Farnesyl diphosphate + Isopentenyl diphosphate → 2-trans,6-trans,10-trans-geranylgeranyl diphosphate(3-) + Diphosphate in the cytosol. Farnesyltranstransferase (EC 2.5.1.29), encoded by K429_RS0103480. MetaNetX MNXR55435.
- Farnesyl diphosphate + Isopentenyl diphosphate → Diphosphate + trans,trans,cis-Geranylgeranyl diphosphate in the cytosol. Farnesyltranstransferase (Trans, Trans, Cis-Geranylgeranyl Diphosphate-Generating) (EC 2.5.1.-), encoded by K429_RS0100755 or K429_RS0109820. MetaNetX MNXR99666.

Genes: K429_RS0103480, K429_RS0100755, K429_RS0109820